One subsystem of AGORA2 Escherichia coli H397, a genome-scale metabolic model of Escherichia coli H397, version 2.01: 30 reactions and 57 genes.

reaction | equation | compartment | EC | gene rule | PMID
2-dehydro-3-deoxy-D-pentonate aldolase | 2-Dehydro-3-deoxy-L-pentonate <=> glycolaldehyde + Pyruvate | cytosol | - | WP_001198717.1 or WP_001116472.1 | -
2-Dehydro-3-deoxy-D-fuconate glycolaldehyde | 2-Dehydro-3-deoxy-D-fuconate <=> (R)-lactaldehyde + Pyruvate | cytosol | - | WP_001198717.1 or WP_001116472.1 | -
lacaldehyde reductase (R-propane-1,2-diol forming) | H+ + (R)-lactaldehyde + NADH <=> (R)-propane-1,2-diol + NAD+ | cytosol | 1.1.1.77 | ESPG_RS07665 or WP_001363011.1 | -
arabinose-5-phosphate isomerase | D-ribulose 5-phosphate(2-) <=> D-Arabinose 5-phosphate | cytosol | 5.3.1.13 | (ESPG_RS06775 or ESPG_RS07455 or ESPG_RS05525) or ESPG_RS07305 | -
ATP:D-arabinose 5-phosphotransferase | D-Arabinose + ATP <=> ADP + D-Arabinose 5-phosphate + H+ | cytosol | - | ESPG_RS01050 or ESPG_RS02935 | -
altronate hydrolase | D-Altronate => 2-Dehydro-3-deoxy-D-gluconate + H2O | cytosol | 4.2.1.7 | ESPG_RS05990 or WP_001199373.1 | -
2-dehydro-3-deoxygluconokinase | 2-Dehydro-3-deoxy-D-gluconate + ATP => 2-Dehydro-3-deoxy-D-gluconate 6-phosphate + ADP + H+ | cytosol | 2.7.1.178, 2.7.1.45 | ESPG_RS03840 | -
2-deoxy-D-gluconate 3-dehydrogenase | 2-Dehydro-3-deoxy-D-gluconate + NAD+ <=> 2,5-Diketo-3-deoxy-D-gluconate + H+ + NADH | cytosol | - | ESPG_RS07310 or WP_000603518.1 | -
L-arabinose isomerase | L-arabinose <=> L-Ribulose | cytosol | 5.3.1.4 | (ESPG_RS11710 or WP_000151734.1) or (ESPG_RS19010 or ESPG_RS21505 or WP_001170647.1) | -
2-deoxy-D-gluconate 3-dehydrogenase | 2-Deoxy-D-gluconate + NAD+ <=> 3-Dehydro-2-deoxy-D-gluconate + H+ + NADH | cytosol | - | WP_000603518.1 or ESPG_RS07310 | -
D ribose aldose ketose isomerase | D-ribose <=> D-ribulose | cytosol | - | ESPG_RS17800 | -
L-Galactono-1,4-lactone:oxygen 3-oxidoreductase | L-Galactono-1,4-lactone + O2 <=> L-ascorbate + Hydrogen peroxide + H+ | cytosol | - | WP_000853959.1 | -
D-Gluconate:NAD+ 5-oxidoreductase | D-gluconate + NAD+ <=> 5-Dehydro-D-gluconate + H+ + NADH | cytosol | - | WP_000998695.1 | -
D-Galactono-1,4-lactone hydroxyacylhydrolase | gamma-D-Galactonolactone + H2O <=> D-Galactonate + H+ | cytosol | - | WP_000635525.1 | -
ATP:D-galacturonate 1-phosphotransferase | ATP + D-Galacturonate <=> ADP + D-Galacturonate 1-phosphate | cytosol | - | WP_001295424.1 | -
glucuronate isomerase (D-glucuronate) | D-glucuronate <=> D-Fructuronate | cytosol | 5.3.1.12 | ESPG_RS05985 or WP_000187442.1 | -
Mannonate oxidoreductase | D-Mannonate + NAD+ <=> D-Fructuronate + H+ + NADH | cytosol | 1.1.1.57 | (ESPG_RS06405 or WP_000208180.1 or ESPG_RS11065 or WP_001332203.1 or ESPG_RS18835 or WP_000526706.1) or WP_001331680.1 | -
glucuronate isomerase (D-galacturonate) | D-Galacturonate <=> D-Tagaturonate | cytosol | 5.3.1.12 | ESPG_RS05985 or WP_000187442.1 | -
tagaturonate reductase | D-Altronate + NAD+ <=> H+ + NADH + D-Tagaturonate | cytosol | 1.1.1.58 | WP_000854637.1 or ESPG_RS18710 | -
3-keto-L-gulonate 6-phosphate decarboxylase | 3-keto-L-gulonate-6-phosphate + H+ => CO2 + L-Xylulose 5-phosphate | cytosol | 4.1.1.85 | ESPG_RS10215 | -
L-ribulose-5-phosphate 3-epimerase | L-Ribulose 5-phosphate <=> L-Xylulose 5-phosphate | cytosol | 5.1.3.22, 5.-.-.- | 656398.3.2870_38.peg or 656398.3.3032_37.peg or 656398.3.4198_38.peg | -
D-mannonate hydrolyase | D-Mannonate => 2-Dehydro-3-deoxy-D-gluconate + H2O | cytosol | 4.2.1.8 | ESPG_RS11060 or WP_000438591.1 | -
ATP:D-ribulose-5-phosphate 1-phosphotransferase | ATP + D-ribulose 5-phosphate(2-) <=> ADP + H+ + D-Ribulose 1,5-bisphosphate | cytosol | 2.7.1.19 | WP_001274684.1 or (ESPG_RS11360 or ESPG_RS09070) | -
L-ribulose-phosphate 4-epimerase | L-Ribulose 5-phosphate <=> D-xylulose 5-phosphate(2-) | cytosol | 5.1.3.4 | WP_000893156.1 or ESPG_RS11705 or WP_000888700.1 | -
Rhamnulokinase | ATP + L-xylulose <=> ADP + H+ + L-Xylulose 1-phosphate | cytosol | 2.7.1.5 | WP_000144110.1 or ESPG_RS02285 | -
UDP-glucose 4,6-hydro-lyase (UDP-4-dehydro-6-deoxy-D-glucose-forming) | UDPglucose <=> H2O + UDP-4-dehydro-6-deoxy-D-glucose | cytosol | - | WP_000438591.1 or ESPG_RS11060 | -
UDPglucoseNAD+ oxidoreductase | H2O + 2 NAD+ + UDPglucose <=> 3 H+ + 2 NADH + UDP-D-glucuronate | cytosol | 1.1.1.22 | WP_000704860.1 or ESPG_RS21410 | -
xylose isomerase | aldehydo-D-xylose <=> D-xylulose | cytosol | 5.3.1.5 | (ESPG_RS03670 or WP_001149592.1) or (WP_000789981.1 or ESPG_RS08915) | -
3-Dehydro-L-gulonate:NAD+ 2-oxidoreductase | 3-dehydro-L-gulonate + NADP+ <=> (4R,5S)-4,5,6-trihydroxy-2,3-dioxohexanoate + H+ + NADPH | cytosol | 1.1.1.130 | ESPG_RS03620 or ESPG_RS03620 | -
2,3 dioxo-L-gulonate reductase | (4R,5S)-4,5,6-trihydroxy-2,3-dioxohexanoate + H+ + NADH => 3-dehydro-L-gulonate + NAD+ | cytosol | 1.1.1.- | ESPG_RS03620 or ESPG_RS03620 | -

Subsystem: Pentose and glucuronate interconversions